Inositol phosphate metabolism in Streptococcus agalactiae CNCTC 10/84
Subsystem of 1427374.3 (emmamglass/PATHGENN), a genome-scale metabolic model of Streptococcus agalactiae CNCTC 10/84. It holds 3 reactions and 3 genes.
The model file names no subsystems; reactions are grouped by the subsystem or pathway that their identifiers have in BiGG, VMH, KEGG or MetaCyc, so a group may be only a fragment of its pathway.
Identifiers like sag:SAG1542 are KEGG genes, often of other species, which seem to stand in for this genome's matching genes.

1. scyllo-inositol:NADP+ oxidoreductase (rxn16801_c), EC 1.1.1.-, 1.1.1.371
   scyllo-Inositol + NADP ⇌ 2-Inosose + NADPH + H+  (cytosol)
   Genes: sag:SAG1542 or lhg:JMUB5056_0894

2. 1D-myo-Inositol 1-phosphate phosphohydrolase (rxn30897_c), EC 3.1.3.25
   Inositol 1-phosphate + H2O → Phosphate + L-Inositol  (cytosol)
   Genes: sagn:W903_1066

3. 1D-myo-Inositol 4-phosphate phosphohydrolase (rxn28169_c), EC 3.1.3.25
   Inositol 4-phosphate + H2O → Phosphate + L-Inositol  (cytosol)
   Genes: sagn:W903_1066

Genes: sag:SAG1542, lhg:JMUB5056_0894, sagn:W903_1066